One subsystem of JX_bin_5_pep (JianfengLiu1/Biohydrogen_GEMs_iMeta), a genome-scale metabolic model of an organism or community that the file does not name: 6 reactions and 2 genes.
The model file names no subsystems; reactions are grouped by the subsystem or pathway that their identifiers have in BiGG, VMH, KEGG or MetaCyc, so a group may be only a fragment of its pathway.

- Acetyl-CoA + H2O + 2,3,4,5-Tetrahydrodipicolinate ⇌ CoA + N-Acetyl-L-2-amino-6-oxopimelate in the cytosol. L-2,3,4,5-tetrahydrodipicolinate N2-acetyltransferase (EC 2.3.1.-, 2.3.1.89), no gene assigned. Rhea 13085, 13086; KEGG R04364; MetaNetX MNXR95864.
- L-Glutamate + N-Acetyl-L-2-amino-6-oxopimelate ⇌ 2-Oxoglutarate + N6-Acetyl-LL-2,6-diaminoheptanedioate in the cytosol. E N-acetyl-L,L-diaminopimelate aminotransferase (EC 2.6.1.-), encoded by JX_bin_5_GM000684. Rhea 25315, 25316; KEGG R04467; MetaNetX MNXR95434.
- Acetyl-CoA + 2-Oxoglutarate + H2O + 2 H+ ⇌ CoA + 2 Hydroxybutane 1 2 4 tricarboxylate C7H7O7 in the cytosol. AACT, encoded by JX_bin_5_GM001796.
- 2 Hydroxybutane 1 2 4 tricarboxylate C7H7O7 ⇌ Homoisocitrate C7H7O7 in the cytosol. HCITI, no gene assigned.
- Homoisocitrate C7H7O7 + NAD+ ⇌ 2 Oxoadipate + CO2 + 3 H+ + NADH in the cytosol. HICITD, encoded by JX_bin_5_GM001796.
- H2O + N6-Acetyl-LL-2,6-diaminoheptanedioate ⇌ LL-2,6-Diaminoheptanedioate + Acetate in the cytosol. N-acetyl-L,L-diaminopimelate deacetylase (EC 3.5.1.47), no gene assigned. Rhea 20405, 20406; KEGG R02733; MetaNetX MNXR97140.

Genes: JX_bin_5_GM001796, JX_bin_5_GM000684

Subsystem: Lysine biosynthesis